AGORA2 Lachnospiraceae bacterium 5 1 57FAA: Valine, leucine, and isoleucine metabolism
Organism: Lachnospiraceae bacterium 5 1 57FAA
19 reactions and 11 genes.
Reactions are grouped by the subsystem they have in other AGORA2 strains.

- (R)-2,3-Dihydroxy-3-methylpentanoate + Nicotinamide adenine dinucleotide phosphate <=> (R)-3-Hydroxy-3-methyl-2-oxopentanoate + proton + Nicotinamide adenine dinucleotide phosphate - reduced in the cytoplasm. (R)-2,3-Dihydroxy-3-methylpentanoate:NADP+ oxidoreductase (EC 1.1.1.86), encoded by HMPREF0993_RS05440. MetaNetX MNXR83171.
- (S)-2-Aceto-2-hydroxybutanoate <=> (R)-3-Hydroxy-3-methyl-2-oxopentanoate in the cytoplasm. (S)-2-Aceto-2-hydroxybutanoate isomerase (EC 1.1.1.86, 5.4.99.3), encoded by HMPREF0993_RS05440. MetaNetX MNXR76597.
- (R)-2,3-Dihydroxy-3-methylbutanoate => 3-methyl-2-oxobutanoate + Water in the cytoplasm. dihydroxy-acid dehydratase (2,3-dihydroxy-3-methylbutanoate) (EC 4.2.1.9), encoded by HMPREF0993_RS12880. MetaNetX MNXR68691.
- 3-Carboxy-3-hydroxy-4-methylpentanoate + Coenzyme A + proton <=> 3-methyl-2-oxobutanoate + Acetyl-CoA + Water in the cytoplasm. 3-methyl-2-oxobutanoate synthase (EC 2.3.3.13, 4.1.3.12), encoded by HMPREF0993_RS12370. MetaNetX MNXR3135.
- 2-Oxoglutarate + L-valine <=> 3-methyl-2-oxobutanoate + L-glutamate in the cytoplasm. Valine Transaminase (EC 2.6.1.42, 2.6.1.6), encoded by HMPREF0993_RS06780. KEGG R01214; MetaNetX MNXR96230.
- 2-Oxoglutarate + L-isoleucine <=> 3-methyl-2-oxopentanoate + L-glutamate in the cytoplasm. Isoleucine Transaminase (EC 2.6.1.42), encoded by HMPREF0993_RS06780. Rhea 24804; KEGG R02199; MetaNetX MNXR96228.
- 3-methyl-2-oxopentanoate + Coenzyme A + Nicotinamide adenine dinucleotide => 2-methylbutanoyl-CoA(4-) + Carbon dioxide + Nicotinamide adenine dinucleotide - reduced in the cytoplasm. 2-oxoisovalerate dehydrogenase (acylating; 3-methyl-2-oxopentanoate) (EC 1.2.1.25), no gene assigned. MetaNetX MNXR79602.
- 2-Oxoglutarate + L-leucine <=> 4-methyl-2-oxopentanoate + L-glutamate in the cytoplasm. Leucine Transaminase (EC 2.6.1.42, 2.6.1.6, 2.6.1.67), encoded by HMPREF0993_RS06780. Rhea 18324; KEGG R01090; MetaNetX MNXR96229.
- 4-methyl-2-oxopentanoate + Coenzyme A + Nicotinamide adenine dinucleotide <=> Carbon dioxide + Isovaleryl-CoA + Nicotinamide adenine dinucleotide - reduced in the cytoplasm. 2-oxoisovalerate dehydrogenase (acylating; 4-methyl-2-oxopentaoate) (EC 1.2.1.25), no gene assigned. MetaNetX MNXR3955.
- (R)-2,3-Dihydroxy-3-methylpentanoate => 3-methyl-2-oxopentanoate + Water in the cytoplasm. Dihydroxy-acid dehydratase (2,3-dihydroxy-3-methylpentanoate) (EC 4.2.1.9), encoded by HMPREF0993_RS12880. MetaNetX MNXR79704.
- 3-Carboxy-2-hydroxy-4-methylpentanoate + Nicotinamide adenine dinucleotide <=> 3-Carboxy-4-methyl-2-oxopentanoate + proton + Nicotinamide adenine dinucleotide - reduced in the cytoplasm. 3-isopropylmalate dehydrogenase (EC 1.1.1.85), encoded by HMPREF0993_RS12885. MetaNetX MNXR3132.
- 3-Carboxy-2-hydroxy-4-methylpentanoate <=> 2-Isopropylmaleate + Water in the cytoplasm. 3-isopropylmalate dehydratase (EC 4.2.1.33), encoded by HMPREF0993_RS13310 or HMPREF0993_RS13315 or (HMPREF0993_RS13310 and HMPREF0993_RS13315). MetaNetX MNXR3134.
- 2-Isopropylmaleate + Water <=> 3-Carboxy-3-hydroxy-4-methylpentanoate in the cytoplasm. 2-isopropylmalate hydratase (EC 4.2.1.33), encoded by HMPREF0993_RS13310 or HMPREF0993_RS13315 or (HMPREF0993_RS13310 and HMPREF0993_RS13315). MetaNetX MNXR3133.
- (R)-2,3-Dihydroxy-3-methylbutanoate + Nicotinamide adenine dinucleotide phosphate <=> (S)-2-Acetolactate + proton + Nicotinamide adenine dinucleotide phosphate - reduced in the cytoplasm. ketol-acid reductoisomerase (2,3-dihydroxy-3-methylbutanoate) (EC 1.1.1.86), encoded by HMPREF0993_RS05440. MetaNetX MNXR69294.
- (S)-2-Acetolactate + Thiamine diphosphate <=> Hydroxy ethyl Thiamin diphosphate + Pyruvate in the cytoplasm. 2-Acetolactate pyruvate-lyase (carboxylating) (EC 2.2.1.6), encoded by (HMPREF0993_RS06790 or HMPREF0993_RS12875) and (HMPREF0993_RS06785 or HMPREF0993_RS05435). MetaNetX MNXR70454.
- 2-Oxobutanoate + Hydroxy ethyl Thiamin diphosphate <=> (S)-2-Aceto-2-hydroxybutanoate + Thiamine diphosphate in the cytoplasm. (S)-2-Aceto-2-hydroxybutanoate pyruvate-lyase (carboxylating) (EC 2.2.1.6), encoded by (HMPREF0993_RS06785 or HMPREF0993_RS05435) and (HMPREF0993_RS12875 or HMPREF0993_RS06790). MetaNetX MNXR79679.
- proton + Pyruvate + Thiamine diphosphate => Carbon dioxide + Hydroxy ethyl Thiamin diphosphate in the cytoplasm. pyruvatethiamin diphosphate acetaldehydetransferase (EC 2.2.1.6), encoded by (HMPREF0993_RS05435 or HMPREF0993_RS06785) and (HMPREF0993_RS12875 or HMPREF0993_RS06790). MetaNetX MNXR73600.
- (S)-2-Acetolactate <=> 2-Oxo-3-hydroxyisovalerate in the cytoplasm. (S)-2-Acetolactate isomerase (EC 5.4.99.3, 1.1.1.86), encoded by HMPREF0993_RS05440. MetaNetX MNXR74397.
- (R)-2,3-Dihydroxy-3-methylbutanoate + Nicotinamide adenine dinucleotide phosphate <=> 2-Oxo-3-hydroxyisovalerate + proton + Nicotinamide adenine dinucleotide phosphate - reduced in the cytoplasm. ketol-acid reductoisomerase (2,3-dihydroxy-3-methylbutanoate) (EC 1.1.1.86), encoded by HMPREF0993_RS05440. MetaNetX MNXR74267.

Genes: HMPREF0993_RS05440, HMPREF0993_RS12370, HMPREF0993_RS06785, HMPREF0993_RS05435, HMPREF0993_RS12875, HMPREF0993_RS06790, HMPREF0993_RS12880, HMPREF0993_RS06780, HMPREF0993_RS12885, HMPREF0993_RS13310, HMPREF0993_RS13315